bin58.mdl (vicru93/Community-scale-metabolic-modelling-in-AD): Terpenoid backbone biosynthesis
Organism: an organism or community that the file does not name
13 reactions and 18 genes.
The model file names no subsystems; reactions are grouped by the subsystem or pathway that their identifiers have in BiGG, VMH, KEGG or MetaCyc, so a group may be only a fragment of its pathway.

1. dimethyallyl diphosphate:NADP+ oxidoreductase (rxn04996_c0), EC 1.17.1.2
   NADPH + H+ + 1-Hydroxy-2-methyl-2-butenyl 4-diphosphate => H2O + NADP + DMAPP  (cytosol)
   Genes: bin58.fa_assembly.RAST.CDS.1915_mRNA and bin58.fa_assembly.RAST.CDS.1915

2. Isopentenyl-diphosphate delta3-delta2-isomerase (rxn00830_c0), EC 5.3.3.2
   Isopentenyldiphosphate <=> DMAPP  (cytosol)
   Genes: bin58.fa_assembly.RAST.CDS.1917_mRNA and bin58.fa_assembly.RAST.CDS.1917

3. Dimethylallyl-diphosphate:isopentenyl-diphosphate (rxn01213_c0), EC 2.5.1.1
   Isopentenyldiphosphate + DMAPP => PPi + H+ + Geranyldiphosphate  (cytosol)

4. Geranyl-diphosphate:isopentenyl-diphosphate geranyltrans-transferase (rxn01466_c0), EC 2.5.1.10
   Isopentenyldiphosphate + Geranyldiphosphate => PPi + H+ + Farnesyldiphosphate  (cytosol)
   Genes: bin58.fa_assembly.RAST.CDS.496 and bin58.fa_assembly.RAST.CDS.496_mRNA

5. (2E,6E)-farnesyl-diphosphate:isopentenyl-diphosphate farnesyltranstransferase (adding 4 isopentenyl units) (rxn16108_c0), EC 2.5.1.30
   4 Isopentenyldiphosphate + Farnesyldiphosphate => 4 PPi + 4 H+ + all-trans-Heptaprenyl diphosphate  (cytosol)
   Genes: bin58.fa_assembly.RAST.CDS.2329_mRNA and bin58.fa_assembly.RAST.CDS.158_mRNA and bin58.fa_assembly.RAST.CDS.2329 and bin58.fa_assembly.RAST.CDS.158

6. 1-Deoxy-D-xylulose-5-phosphate isomeroreductase (rxn03958_c0), EC 1.1.1.267
   NADP + 2-C-methyl-D-erythritol4-phosphate <=> NADPH + H+ + 1-deoxy-D-xylulose5-phosphate  (cytosol)
   Genes: bin58.fa_assembly.RAST.CDS.41 and bin58.fa_assembly.RAST.CDS.41_mRNA

7. 1-hydroxy-2-methyl-2-(E)-butenyl 4-diphosphate reductase (dmpp) (rxn08352_c0), EC 1.17.1.2
   NADH + H+ + 1-Hydroxy-2-methyl-2-butenyl 4-diphosphate => H2O + NAD + DMAPP  (cytosol)
   Genes: (bin58.fa_assembly.RAST.CDS.1915_mRNA and bin58.fa_assembly.RAST.CDS.1915) or bin58.fa_assembly.RAST.CDS.1915

8. isopentenyl-diphosphate:NAD+ oxidoreductase (rxn08756_c0), EC 1.17.1.2
   NADH + H+ + 1-Hydroxy-2-methyl-2-butenyl 4-diphosphate => H2O + NAD + Isopentenyldiphosphate  (cytosol)
   Genes: bin58.fa_assembly.RAST.CDS.1915_mRNA and bin58.fa_assembly.RAST.CDS.1915

9. PPTT (rxn03892_c0), EC 2.5.1.33, 2.5.1.-
   Isopentenyldiphosphate + pendp => PPi + H+ + all-trans-Hexaprenyl diphosphate  (cytosol)
   Genes: bin58.fa_assembly.RAST.CDS.2329_mRNA and bin58.fa_assembly.RAST.CDS.158_mRNA and bin58.fa_assembly.RAST.CDS.2329 and bin58.fa_assembly.RAST.CDS.158

10. CTP: 2-C-Methyl-D-erythritol 4-phosphate cytidylyltransferase (rxn03907_c0), EC 2.7.7.60
   CTP + 2-C-methyl-D-erythritol4-phosphate => PPi + 4--cytidine5-diphospho-2-C-methyl-D-erythritol  (cytosol)
   Genes: bin58.fa_assembly.RAST.CDS.1182 and bin58.fa_assembly.RAST.CDS.1182_mRNA

11. ATP:4-(Cytidine 5'-diphospho)-2-C-methyl-D-erythritol 2-phosphotransferase (rxn03908_c0), EC 2.7.1.148
   ATP + 4--cytidine5-diphospho-2-C-methyl-D-erythritol => ADP + H+ + 2-phospho-4--cytidine5-diphospho-2-C-methyl-D-erythritol  (cytosol)
   Genes: bin58.fa_assembly.RAST.CDS.907 and bin58.fa_assembly.RAST.CDS.907_mRNA

12. 2-Phospho-4-(cytidine 5'-diphospho)-2-C-methyl-D-erythritol CMP-lyase (cyclizing) (rxn03910_c0), EC 4.6.1.12
   2-phospho-4--cytidine5-diphospho-2-C-methyl-D-erythritol <=> CMP + 2-C-methyl-D-erythritol2-4-cyclodiphosphate  (cytosol)
   Genes: bin58.fa_assembly.RAST.CDS.1183_mRNA and bin58.fa_assembly.RAST.CDS.1183

13. isopentenyl-diphosphate:NAD(P)+ oxidoreductase (rxn04113_c0), EC 1.17.1.2
   NADPH + H+ + 1-Hydroxy-2-methyl-2-butenyl 4-diphosphate => H2O + NADP + Isopentenyldiphosphate  (cytosol)
   Genes: (bin58.fa_assembly.RAST.CDS.1915_mRNA and bin58.fa_assembly.RAST.CDS.1915) or bin58.fa_assembly.RAST.CDS.1915